Cardiolipin Biosynthesis CL(15:0/21:0/22:0/22:0) (SMP0300241)

Organism: Mus musculus
Category: Metabolite Pathway / Metabolic

Description:
Cardiolipin (CL) is an important component of the inner mitochondrial membrane where it constitutes about 20% of the total lipid composition. It is essential for the optimal function of numerous enzymes that are involved in mitochondrial energy metabolism (Wikipedia). Cardiolipin biosynthesis occurs mainly in the mitochondria, but there also exists an alternative synthesis route for CDP-diacylglycerol that takes place in the endoplasmic reticulum. This second route may supplement this pathway. All membrane-localized enzymes are coloured dark green in the image. First, dihydroxyacetone phosphate (or glycerone phosphate) from glycolysis is used by the cytosolic enzyme glycerol-3-phosphate dehydrogenase [NAD(+)] to synthesize sn-glycerol 3-phosphate. Second, the mitochondrial outer membrane enzyme glycerol-3-phosphate acyltransferase esterifies an acyl-group to the sn-1 position of sn-glycerol 3-phosphate to form 1-acyl-sn-glycerol 3-phosphate (lysophosphatidic acid or LPA). Third, the enzyme 1-acyl-sn-glycerol-3-phosphate acyltransferase converts LPA into phosphatidic acid (PA or 1,2-diacyl-sn-glycerol 3-phosphate) by esterifying an acyl-group to the sn-2 position of the glycerol backbone. PA is then transferred to the inner mitochondrial membrane to continue cardiolipin synthesis. Fourth, magnesium-dependent phosphatidate cytidylyltransferase catalyzes the conversion of PA into CDP-diacylglycerol. Fifth, CDP-diacylglycerol--glycerol-3-phosphate 3-phosphatidyltransferase synthesizes phosphatidylglycerophosphate (PGP). Sixth, phosphatidylglycerophosphatase and protein-tyrosine phosphatase dephosphorylates PGP to form phosphatidylglycerol (PG). Last, cardiolipin synthase catalyzes the synthesis of cardiolipin by transferring a phosphatidyl group from a second CDP-diacylglycerol to PG. It requires a divalent metal cation cofactor.

Reactions among these elements:
1. Dihydroxyacetone phosphate + NADH => Glycerol 3-phosphate + NAD; catalysed by Glycerol-3-phosphate dehydrogenase [NAD(+)], cytoplasmic (Gpd1)
2. CDP-DG(15:0/15:0) + Glycerol 3-phosphate => PGP(15:0/15:0) + Cytidine monophosphate; catalysed by CDP-diacylglycerol--glycerol-3-phosphate 3-phosphatidyltransferase, mitochondrial

Proteins:
Glycerol-3-phosphate dehydrogenase [NAD(+)], cytoplasmic (Gpd1, P13707); Glycerol-3-phosphate dehydrogenase [NAD(+)], cytoplasmic (Gpd1, Q5DTS5); 1-Acyl-sn-glycerol-3-phosphate acyltransferase epsilon (Agpat5, Q9D1E8); 1-acyl-sn-glycerol-3-phosphate acyltransferase epsilon (Agpat5, Q8CGN6); Phosphatidate cytidylyltransferase 2 (Cds2, Q99L43); Phosphatidate cytidylyltransferase 2 (Cds2, Q6NSU1); CDP-diacylglycerol--glycerol-3-phosphate 3-phosphatidyltransferase, mitochondrial (Pgs1, Q8BHF7); CDP-diacylglycerol--glycerol-3-phosphate 3-phosphatidyltransferase, mitochondrial (Pgs1, Q8R4R7); Phosphatidylglycerophosphatase and protein-tyrosine phosphatase 1 (Ptpmt1, Q66GT5); Phosphatidylglycerophosphatase and protein-tyrosine phosphatase 1 (Ptpmt1, Q9D622); Glycerol-3-phosphate acyltransferase; Cardiolipin synthase

Genes in the diagram:
Gpam, Crls1

Metabolites:
CDP-DG(15:0/15:0); Coenzyme A; Cytidine monophosphate; Cytidine triphosphate; Dihydroxyacetone phosphate; Glycerol 3-phosphate; Hydrogen Ion; LysoPA(15:0/0:0); NAD; NADH; Oleoyl-CoA; PA(15:0/15:0); PG(16:0/16:0); PGP(15:0/15:0); Phosphate; Pyrophosphate; Tetradecanoyl-CoA ; Water

References:
PMID 3027100, PMID 3755721, PMID 3015943, PMID 1721057, PMID 16682971, PMID 16141072